AGORA2 Staphylococcus aureus M0792: genome-scale metabolic model of Staphylococcus aureus M0792 (version 2.01)
AGORA2 reconstructs the metabolism of human-associated microbes: drafts from KBase/ModelSEED refined with the DEMETER pipeline (Heinken et al. 2023, PMID 36658342).

The model has 1392 reactions, 1159 metabolites and 824 genes. Metabolites by compartment: cytosol 999, extracellular space 160.

Subsystems (reactions, genes):
- Transport, extracellular: 184, 147
- Exchange/demand reaction: 177, 112
- Glycerophospholipid metabolism: 160, 22
- Fatty acid synthesis: 124, 11
- Cell wall biosynthesis: 74, 32
- Nucleotide interconversion: 67, 30
- Valine, leucine, and isoleucine metabolism: 33, 26
- Glycolysis/gluconeogenesis: 33, 33
- Ubiquinone and other terpenoid-quinone biosynthesis: 24, 12
- Arginine and proline metabolism: 24, 25
- Folate metabolism: 24, 18
- Pyrimidine synthesis: 23, 14
- Pyruvate metabolism: 22, 26
- Glycine, serine, alanine, and threonine metabolism: 22, 23
- Citric acid cycle: 21, 21
- Pentose phosphate pathway: 20, 19
- Methionine and cysteine metabolism: 19, 20
- Peptide metabolism: 18, 3
- Histidine metabolism: 17, 16
- Vitamin B2 metabolism: 14, 13
- Aminosugar metabolism: 13, 16
- Reactions with no subsystem: 13, 19
- Thiamine metabolism: 12, 9
- Vitamin B12 metabolism: 11, 3
- CoA synthesis: 11, 10
- Purine synthesis: 11, 12
- Phenylalanine metabolism: 11, 11
- Purine catabolism: 10, 9
- Heme synthesis: 10, 10
- Pyrimidine catabolism: 10, 4
- NAD metabolism: 10, 8
- Galactose metabolism: 9, 6
- Tryptophan metabolism: 9, 14
- Fatty acid oxidation: 9, 8
- Lysine metabolism: 8, 8
- Alanine and aspartate metabolism: 8, 8
- Terpenoid backbone biosynthesis: 8, 5
- Glutamate metabolism: 7, 8
- Glyoxylate and dicarboxylate metabolism: 7, 9
- Glutathione metabolism: 6, 4
- Urea cycle: 6, 7
- Cholesterol metabolism: 6, 5
- Fructose and mannose metabolism: 6, 6
- Propanoate metabolism: 5, 7
- Butanoate metabolism: 5, 5
- Squalene and cholesterol synthesis: 5, 5
- Starch and sucrose metabolism: 5, 3
- Unassigned: 5, 4
- Beta-alanine metabolism: 4, 3
- Drug metabolism: 4, 3
- Nucleotide salvage pathway: 4, 4
- Biotin metabolism: 4, 5
- Pentose and glucuronate interconversions: 3, 3
- Tetrahydrobiopterin metabolism: 3, 2
- Naphthalene degradation: 3, 1
- Inositol phosphate metabolism: 3, 1
- Tyrosine metabolism: 3, 4
- ROS detoxification: 3, 8
- Polycyclic aromatic hydrocarbon degradation: 2, 1
- Vitamin B6 metabolism: 2, 3
- Aminobenzoate degradation: 2, 2
- Methane metabolism: 2, 2
- Oxidative phosphorylation: 2, 5
- tRNA Charging: 2, 2
- Nitrogen metabolism: 2, 1
- Sulfur metabolism: 2, 4
- Benzoate degradation: 1, 1
- Miscellaneous: 1, 0
- Selenoamino acid metabolism: 1, 1
- Biosynthesis of siderophore group nonribosomal peptides: 1, 1
- Lipoate metabolism: 1, 2
- Others: 1, 1